One subsystem of Gut microbiome atlas model msp_0033, a genome-scale metabolic model of Bacteroides fragilis 2 (metagenomic species pangenome msp_0033): 12 reactions.
The model file names no subsystems; reactions are grouped by the subsystem or pathway that their identifiers have in BiGG, VMH, KEGG or MetaCyc, so a group may be only a fragment of its pathway.

1. Oxalosuccinate:NADP+ oxidoreductase (decarboxylating), EC 1.1.1.42
   H+ + Oxalosuccinate → CO2 + 2-Oxoglutarate  (cytosol)

2. 2-oxoglutarate:ferredoxin oxidoreductase (decarboxylating), EC 1.2.7.3
   CoA + 2-Oxoglutarate + 2 Oxidizedferredoxin → CO2 + 2 H+ + Succinyl-CoA + 2 Reducedferredoxin  (cytosol)

3. Succinate:CoA ligase (ADP-forming), EC 6.2.1.4, 6.2.1.5
   ATP + CoA + Succinate ⇌ ADP + Phosphate + Succinyl-CoA  (cytosol)

4. succinyl-CoA:enzyme N6-(dihydrolipoyl)lysine S-succinyltransferase, EC 2.3.1.61
   Succinyl-CoA + Dihydrolipoamide ⇌ CoA + S-Succinyldihydrolipoamide  (cytosol)

5. (S)-malate:NAD+ oxidoreductase, EC 1.1.1.37
   NAD + L-Malate ⇌ NADH + Oxaloacetate + H+  (cytosol)

6. Pyruvate:carbon-dioxide ligase (ADP-forming), EC 6.4.1.1
   ATP + Pyruvate + H2CO3 ⇌ ADP + Phosphate + Oxaloacetate + H+  (cytosol)

7. Citrate oxaloacetate-lyase ((pro-3S)-CH2COO- -> acetyl-CoA), EC 2.3.3.1, 2.3.3.3, 4.1.3.7
   H2O + Acetyl-CoA + Oxaloacetate → CoA + H+ + Citrate  (cytosol)

8. citrate hydro-lyase, EC 4.2.1.3, 4.2.1.4
   Citrate ⇌ H2O + cis-Aconitate  (cytosol)

9. isocitrate hydro-lyase, EC 4.2.1.3
   Isocitrate ⇌ H2O + cis-Aconitate  (cytosol)

10. (S)-Malate hydro-lyase, EC 4.2.1.2
   L-Malate ⇌ H2O + Fumarate  (cytosol)

11. Succinate:ubiquinone oxidoreductase, EC 1.3.5.1
   Succinate + Q ⇌ Fumarate + QH2  (cytosol)

12. Isocitrate:NADP+ oxidoreductase (decarboxylating), EC 1.1.1.42
   NADPH + H+ + Oxalosuccinate → NADP + Isocitrate  (cytosol)

Subsystem: Citrate cycle (TCA cycle)